Isoquinoline alkaloid biosynthesis in Staphylococcus aureus subsp. aureus USA300_FPR3757
Subsystem of Path2Models BMID000000140897, a genome-scale metabolic model of Staphylococcus aureus subsp. aureus USA300_FPR3757. It holds 2 reactions and 2 genes.
The model assigns no subsystems; reactions are grouped by the KEGG pathway of their KEGG reaction, so a group may be only a fragment of its pathway. Arrows are two-way because the pipeline did not curate directions.

- 2-oxoglutarate + L-tyrosine zwitterion ⇌ 3-(4-hydroxyphenyl)pyruvate + L-glutamate in the intracellular. L-tyrosine:2-oxoglutarate aminotransferase (EC 2.6.1.1, 2.6.1.5, 2.6.1.57, 2.6.1.9), encoded by SAUSA300_0708 or SAUSA300_2610.
- H(+) + H2O + dioxygen + L-tyrosine zwitterion ⇌ H(+) + NH4(+) + 3-(4-hydroxyphenyl)pyruvate + hydrogen peroxide in the intracellular. L-Tyrosine:oxygen oxidoreductase (deaminating) (EC 1.4.3.2), encoded by SAUSA300_0708 or SAUSA300_2610.